One subsystem of 699186.6 (emmamglass/Bacterial_Pathogens_GENRE_Database), a genome-scale metabolic model of Enterococcus faecalis R712: 13 reactions and 9 genes.
The model file names no subsystems; reactions are grouped by the subsystem or pathway that their identifiers have in BiGG, VMH, KEGG or MetaCyc, so a group may be only a fragment of its pathway.
Identifiers like psuu:Psuf_018500 are KEGG genes, often of other species, which seem to stand in for this genome's matching genes.

- 3-Chloro-cis,cis-muconate + H+ <=> Protoanemonin + Cl- + CO2 in the cytosol. rxn03691 (EC 5.5.1.1), encoded by psuu:Psuf_018500.
- Chloroacetic acid + H2O <=> H+ + Cl- + Glycolate in the cytosol. Chloroacetic acid halidohydrolase (EC 3.8.1.2, 3.8.1.3), encoded by efd:EFD32_0633.
- 2,4,5-Trichloro-2,5-cyclohexadiene-1-ol + H2O <=> 2,5-Dichloro-2,5-cyclohexadiene-1,4-diol + H+ + Cl- in the cytosol. LINB2-RXN (EC 3.8.1.5), encoded by dia:Dtpsy_1592.
- 1,3,4,6-Tetrachloro-1,4-cyclohexadiene + H2O <=> H+ + Cl- + 2,4,5-Trichloro-2,5-cyclohexadiene-1-ol in the cytosol. 1,3,4,6-Tetrachloro-1,4-cyclohexadiene chlorohydrolase (EC 3.8.1.5), encoded by dia:Dtpsy_1592.
- beta-BHC + H2O <=> beta-2,3,4,5,6-Pentachlorocyclohexanol + H+ + Cl- in the cytosol. beta-hexachlorocyclohexane halidohydrolase (EC 3.8.1.5), encoded by dia:Dtpsy_1592.
- H2O + beta-2,3,4,5,6-Pentachlorocyclohexanol <=> beta-2,3,5,6-Tetrachloro-1,4-cyclohexanediol + H+ + Cl- in the cytosol. beta-2,3,4,5,6-Pentachlorocyclohexanol halidohydrolase (EC 3.8.1.5), encoded by dia:Dtpsy_1592.
- 2,6-Dichlorohydroquinone + H2O + O2 <=> 2-Chloromaleylacetate + 2 H+ + Cl- in the cytosol. 26DICHDIOX-RXN (EC 1.13.11.-), encoded by pig:EGT29_02090 or sjp:SJA_C2-04850 or sch:Sphch_4024.
- H2O + Protoanemonin <=> cis-Acetylacrylate + H+ in the cytosol. Protoanemonin lactonohydrolase (EC 3.1.1.45), encoded by llu:AKJ09_01258.
- trans-4-Carboxymethylenebut-2-en-4-olide + H2O <=> Maleylacetate + H+ in the cytosol. 4-carboxymethylenebut-2-en-4-olide lactonohydrolase (EC 3.1.1.45), encoded by llu:AKJ09_01258.
- 4-Carboxymethylenebut-2-en-4-olide + H2O <=> H+ + Maleylacetate in the cytosol. 4-Carboxymethylenebut-2-en-4-olide lactonohydrolase (EC 3.1.1.45), encoded by llu:AKJ09_01258.
- 2,5-Dichloro-carboxymethylenebut-2-en-4-olide + H2O => 2,5-Dichloro-4-oxohex-2-enedioate + H+ in the cytosol. 4-carboxymethylenebut-2-en-4-olide lactonohydrolase (EC 3.1.1.45), encoded by llu:AKJ09_01258.
- 2,3,5-Trichlorodienelactone + H2O => 2,3,5-Trichloromaleylacetate + H+ in the cytosol. 2,3,5-trichlorodienelactone lactonohydrolase (EC 3.1.1.45), encoded by llu:AKJ09_01258.
- 4-Chlorocatechol + O2 => 5-Chloro-2-hydroxymuconic semialdehyde + H+ in the cytosol. rxn03706 (EC 1.13.11.2), encoded by efi:OG1RF_10387 or efq:DR75_1299.

Subsystem: Chlorocyclohexane and chlorobenzene degradation